A KEGG organism pathway
Organism: Burkholderia pseudomallei MSHR520 (Prokaryotes > Bacteria > Betaproteobacteria > Burkholderia)
The steps and any description are KEGG's general ones. This genome's genes are matched to them by orthology.

[Genes]
- BBX_4000: type III effector protein IpaD/SipD/SspD [K13287]
- BBX_4002: type III secretion target, IpaC/SipC family protein [K13286]
- bipB (BBX_4003): translocator protein BipB [K13285]
- bopE (BBX_3996): guanine nucleotide exchange factor BopE [K13741]

This pathway is Bacterial invasion of epithelial cells - Burkholderia pseudomallei MSHR520.
KEGG pathway bpsd05100
Class: Human Diseases > Infectious disease: bacterial
